Fatty acid elongation in Fructilactobacillus florum
Subsystem of Lactobacillus florum 2F (Tjmoutinho/Lactobacillus), a genome-scale metabolic model of Fructilactobacillus florum. It holds 13 reactions and 2 genes.
The model file names no subsystems; reactions are grouped by the subsystem or pathway that their identifiers have in BiGG, VMH, KEGG or MetaCyc, so a group may be only a fragment of its pathway.

1. (S)-3-Hydroxyhexadecanoyl-CoA:NAD+ oxidoreductase, EC 1.1.1.211, 1.1.1.35
   NAD + (S)-3-Hydroxyhexadecanoyl-CoA <-> NADH + H+ + 3-Oxopalmitoyl-CoA  (cytosol)
   Genes: 1221537_._3_._peg_._132 or 1221537_._3_._peg_._132

2. myristoyl-CoA:acetylCoA C-myristoyltransferase, EC 2.3.1.155, 2.3.1.16
   Acetyl-CoA + Myristoyl-CoA <-> CoA + 3-Oxopalmitoyl-CoA  (cytosol)
   Genes: 1221537_._3_._peg_._233

3. Hexanoyl-CoA:acetyl-CoA C-acyltransferase, EC 2.3.1.16
   Acetyl-CoA + Hexanoyl-CoA <-> CoA + 3-Oxooctanoyl-CoA  (cytosol)
   Genes: 1221537_._3_._peg_._233

4. (S)-Hydroxyoctanoyl-CoA:NAD+ oxidoreductase, EC 1.1.1.211, 1.1.1.35
   NAD + (S)-Hydroxyoctanoyl-CoA <-> NADH + H+ + 3-Oxooctanoyl-CoA  (cytosol)
   Genes: 1221537_._3_._peg_._132 or 1221537_._3_._peg_._132

5. (S)-3-Hydroxytetradecanoyl-CoA:NAD+ oxidoreductase, EC 1.1.1.211, 1.1.1.35
   NAD + (S)-3-Hydroxytetradecanoyl-CoA <-> NADH + H+ + 3-Oxotetradecanoyl-CoA  (cytosol)
   Genes: 1221537_._3_._peg_._132 or 1221537_._3_._peg_._132

6. Lauroyl-CoA:acetyl-CoA C-acyltransferase, EC 2.3.1.16
   Acetyl-CoA + Lauroyl-CoA <-> CoA + 3-Oxotetradecanoyl-CoA  (cytosol)
   Genes: 1221537_._3_._peg_._233

7. (S)-Hydroxydecanoyl-CoA:NAD+ oxidoreductase, EC 1.1.1.211, 1.1.1.35
   NAD + (S)-Hydroxydecanoyl-CoA <-> NADH + H+ + 3-Oxodecanoyl-CoA  (cytosol)
   Genes: 1221537_._3_._peg_._132 or 1221537_._3_._peg_._132

8. Octanoyl-CoA:acetyl-CoA C-acyltransferase, EC 2.3.1.16
   Acetyl-CoA + Octanoyl-CoA <-> CoA + 3-Oxodecanoyl-CoA  (cytosol)
   Genes: 1221537_._3_._peg_._233

9. Decanoyl-CoA:acetyl-CoA C-acyltransferase, EC 2.3.1.16
   Acetyl-CoA + Decanoyl-CoA <-> CoA + 3-Oxododecanoyl-CoA  (cytosol)
   Genes: 1221537_._3_._peg_._233

10. (S)-3-Hydroxydodecanoyl-CoA:NAD+ oxidoreductase, EC 1.1.1.211, 1.1.1.35
   NAD + (S)-3-Hydroxydodecanoyl-CoA <-> NADH + H+ + 3-Oxododecanoyl-CoA  (cytosol)
   Genes: 1221537_._3_._peg_._132 or 1221537_._3_._peg_._132

11. (3S)-3-Hydroxyacyl-CoA:NAD+ oxidoreductase, EC 1.1.1.-, 1.1.1.211, 1.1.1.35
   NAD + (S)-3-Hydroxyacyl-CoA <-> NADH + H+ + 3-Oxoacyl-CoA  (cytosol)
   Genes: 1221537_._3_._peg_._132

12. (S)-Hydroxyhexanoyl-CoA:NAD+ oxidoreductase, EC 1.1.1.211, 1.1.1.35
   NAD + (S)-Hydroxyhexanoyl-CoA <-> NADH + H+ + 3-Oxohexanoyl-CoA  (cytosol)
   Genes: 1221537_._3_._peg_._132 or 1221537_._3_._peg_._132

13. butanoyl-CoA:acetyl-CoA C-butanoyltransferase, EC 2.3.1.16, 2.3.1.9
   Acetyl-CoA + Butyryl-CoA <-> CoA + 3-Oxohexanoyl-CoA  (cytosol)
   Genes: 1221537_._3_._peg_._233 or 1221537_._3_._peg_._233